poly(3-O-beta-D-glucopyranosyl-N-acetylgalactosamine 1-phosphate) wall teichoic acid biosynthesis in an organism or community that the file does not name
Subsystem of Cecum.out.p_ctg.gfa.seq.fa.len.circular.fa.009 (ParkinsonLab/ChickenGIT_modeling), a genome-scale metabolic model of an organism or community that the file does not name. It holds 4 reactions and 3 genes.

1. ATP phosphohydrolase (protein-secreting), EC 7.6.2.2, 3.6.3.44
   H2O + ATP → Phosphate + H+ + ADP  (cytosol)
   Genes: Cecum_out_p_ctg_gfa_seq_fa_len_circular__1594922_1596496 or Cecum_out_p_ctg_gfa_seq_fa_len_circular__557042_555549

2. UDP-N-acetyl-D-glucosamine 2-epimerase, EC 5.1.3.14
   H2O + UDP-N-acetylglucosamine → UDP + N-Acetyl-D-mannosamine  (cytosol)
   Genes: Cecum_out_p_ctg_gfa_seq_fa_len_circular__1402995_1404095

3. UDP-N-acetyl-D-glucosamine 2-epimerase, EC 5.1.3.14
   UDP-N-acetylglucosamine ⇌ UDP-N-acetyl-D-mannosamine  (cytosol)
   Genes: Cecum_out_p_ctg_gfa_seq_fa_len_circular__1402995_1404095

4. N-acetyl-D-mannosamine N-acetylmannosaminohydrolase, EC 5.1.3.14
   H2O + UDP-N-acetyl-D-mannosamine → UDP + N-Acetyl-D-mannosamine  (cytosol)
   Genes: Cecum_out_p_ctg_gfa_seq_fa_len_circular__1402995_1404095